Purine metabolism in Nitrosococcus oceani ATCC 19707
Subsystem of KBase model GCF_000012805.1, a genome-scale metabolic model of Nitrosococcus oceani ATCC 19707. It holds 42 reactions and 35 genes.
The model file names no subsystems; reactions are grouped by the subsystem or pathway that their identifiers have in BiGG, VMH, KEGG or MetaCyc, so a group may be only a fragment of its pathway.

1. IMP:diphosphate phospho-D-ribosyltransferase, EC 2.4.2.8
   PRPP + HYXN -> PPi + H+ + IMP  (cytosol)
   Genes: NOC_RS02545
   KEGG R01132

2. IMP:L-aspartate ligase (GDP-forming), EC 6.3.4.4
   GTP + L-Aspartate + IMP -> Phosphate + GDP + 2 H+ + Adenylosuccinate  (cytosol)
   Genes: NOC_RS13755
   KEGG R01135

3. N6-(1,2-dicarboxyethyl)AMP AMP-lyase (fumarate-forming), EC 4.3.2.2
   Adenylosuccinate <-> AMP + Fumarate  (cytosol)
   Genes: NOC_RS11270
   KEGG R01083

4. 1-(5'-Phosphoribosyl)-5-amino-4-(N-succinocarboxamide)-imidazole AMP-lyase, EC 4.3.2.2
   SAICAR <-> H+ + Fumarate + AICAR  (cytosol)
   Genes: NOC_RS11270
   KEGG R04559

5. 10-Formyltetrahydrofolate:5'-phosphoribosyl-5-amino-4-imidazolecarboxamide formyltransferase, EC 2.1.2.3
   10-Formyltetrahydrofolate + AICAR <-> Tetrahydrofolate + FAICAR  (cytosol)
   Genes: NOC_RS05705
   KEGG R04560

6. 10-Formyltetrahydrofolate:5'-phosphoribosylglycinamide formyltransferase, EC 2.1.2.2
   10-Formyltetrahydrofolate + GAR <-> H+ + Tetrahydrofolate + N-Formyl-GAR  (cytosol)
   Genes: NOC_RS06445
   KEGG R04325

7. 5'-Phosphoribosylformylglycinamide:L-glutamine amido-ligase (ADP-forming), EC 6.3.5.3
   H2O + ATP + L-Glutamine + N-Formyl-GAR -> ADP + Phosphate + L-Glutamate + H+ + 5'-Phosphoribosylformylglycinamidine  (cytosol)
   Genes: NOC_RS10265
   KEGG R04463

8. 2-(Formamido)-N1-(5-phosphoribosyl)acetamidine cyclo-ligase (ADP-forming), EC 6.3.3.1
   ATP + 5'-Phosphoribosylformylglycinamidine <-> ADP + Phosphate + H+ + AIR  (cytosol)
   Genes: NOC_RS06450
   KEGG R04208

9. IMP 1,2-hydrolase (decyclizing), EC 2.1.2.3, 3.5.4.10
   H2O + IMP <-> FAICAR  (cytosol)
   Genes: NOC_RS05705
   KEGG R01127

10. Inosine 5'-monophosphate phosphohydrolase, EC 3.1.3.5, 3.1.3.99
   H2O + IMP -> Phosphate + Inosine  (cytosol)
   Genes: NOC_RS09755
   KEGG R01126

11. IMP:NAD+ oxidoreductase, EC 1.1.1.205
   H2O + NAD + IMP <-> NADH + H+ + XMP  (cytosol)
   Genes: NOC_RS03380
   KEGG R01130

12. Xanthosine 5'-phosphate phosphohydrolase, EC 3.1.3.5
   H2O + XMP -> Phosphate + Xanthosine  (cytosol)
   Genes: NOC_RS09755
   KEGG R02719

13. Xanthosine-5'-phosphate:ammonia ligase (AMP-forming), EC 6.3.4.1, 6.3.5.2
   ATP + NH3 + XMP -> PPi + AMP + 3 H+ + GMP  (cytosol)
   KEGG R01230

14. Guanosine 5'-monophosphate phosphohydrolase, EC 3.1.3.5
   H2O + GMP -> Phosphate + Guanosine  (cytosol)
   Genes: NOC_RS09755
   KEGG R01227

15. ATP:GMP phosphotransferase, EC 2.7.4.8
   ATP + H+ + GMP <-> ADP + GDP  (cytosol)
   Genes: NOC_RS06615
   KEGG R00332

16. guanosine-3',5'-bis(diphosphate) 3'-diphosphohydrolase, EC 3.1.7.2
   H2O + Guanosine 3',5'-bis(diphosphate) -> PPi + GDP  (cytosol)
   Genes: NOC_RS06625
   KEGG R00336

17. ATP:AMP phosphotransferase, EC 2.7.4.3
   ATP + AMP + H+ <-> 2 ADP  (cytosol)
   Genes: NOC_RS15090
   KEGG R00127

18. 1-(5-Phospho-D-ribosyl)-5-amino-4-imidazolecarboxylate carboxy-lyase, EC 4.1.1.21
   H+ + 5'-Phosphoribosyl-4-carboxy-5-aminoimidazole -> CO2 + AIR  (cytosol)
   Genes: NOC_RS15930 or NOC_RS15930
   KEGG R04209

19. 2'-Deoxyguanosine 5'-monophosphate phosphohydrolase, EC 3.1.3.5
   H2O + dGMP -> Phosphate + Deoxyguanosine  (cytosol)
   Genes: NOC_RS09755
   KEGG R01968

20. rxn04457
   5-Hydroxy-2-oxo-4-ureido-2,5-dihydro-1H-imidazole-5-carboxylate -> CO2 + (R)-Allantoin  (cytosol)
   KEGG R06605

21. AMP:diphosphate phospho-D-ribosyltransferase, EC 2.4.2.7, 2.4.2.8
   PRPP + Adenine -> PPi + AMP + H+  (cytosol)
   Genes: NOC_RS01060
   KEGG R00190

22. 5-phosphoribosylamine:diphosphate phospho-alpha-D-ribosyltransferase (glutamate-amidating), EC 2.4.2.14
   H2O + L-Glutamine + PRPP -> PPi + L-Glutamate + H+ + 5-Phosphoribosylamine  (cytosol)
   Genes: NOC_RS09020
   KEGG R01072

23. 5-Phospho-D-ribosylamine:glycine ligase (ADP-forming), EC 6.3.4.13
   ATP + Glycine + 5-Phosphoribosylamine -> ADP + Phosphate + H+ + GAR  (cytosol)
   Genes: NOC_RS14985
   KEGG R04144

24. ATP:GDP phosphotransferase, EC 2.7.4.6
   ATP + GDP <-> ADP + GTP  (cytosol)
   Genes: NOC_RS04895
   KEGG R00330

25. Adenosine 5'-monophosphate phosphohydrolase, EC 3.1.3.5
   H2O + AMP -> Phosphate + Adenosine  (cytosol)
   Genes: NOC_RS09755
   KEGG R00183

26. P1,P4-bis(5'-adenosyl)-tetraphosphate nucleotidebisphosphohydrolase, EC 3.6.1.41
   H2O + AppppA -> 2 ADP  (cytosol)
   Genes: NOC_RS07305
   KEGG R00125

27. ATP:(d)GMP phosphotransferase, EC 2.7.4.12, 2.7.4.8
   ATP + H+ + dGMP <-> ADP + dGDP  (cytosol)
   Genes: NOC_RS06615
   KEGG R02090

28. ATP:dGDP phosphotransferase, EC 2.7.4.6
   ATP + dGDP <-> ADP + dGTP  (cytosol)
   Genes: NOC_RS04895
   KEGG R01857

29. GMP:diphosphate 5-phospho-alpha-D-ribosyltransferase, EC 2.4.2.22, 2.4.2.7, 2.4.2.8
   PRPP + Guanine -> PPi + H+ + GMP  (cytosol)
   Genes: NOC_RS02545
   KEGG R01229

30. 1-(5-Phosphoribosyl)-5-amino-4-carboxyimidazole:L-aspartate ligase (ADP-forming), EC 6.3.2.6
   ATP + L-Aspartate + 5'-Phosphoribosyl-4-carboxy-5-aminoimidazole -> ADP + Phosphate + H+ + SAICAR  (cytosol)
   Genes: NOC_RS13425
   KEGG R04591

31. XMP:pyrophosphate phosphoribosyltransferase, EC 2.4.2.22, 2.4.2.8
   PRPP + XAN -> PPi + H+ + XMP  (cytosol)
   Genes: NOC_RS02545
   KEGG R02142

32. ATP:IDP phosphotransferase, EC 2.7.4.6
   ATP + IDP <-> ADP + ITP  (cytosol)
   Genes: NOC_RS04895
   KEGG R00722

33. ADPribose ribophosphohydrolase, EC 3.6.1.-, 3.6.1.13, 3.6.1.21
   H2O + ADPribose -> AMP + 2 H+ + ribose-5-phosphate  (cytosol)
   Genes: NOC_RS13375 and NOC_RS14045
   KEGG R01054_C00117xC03736

34. 2'-Deoxyadenosine 5'-diphosphate:oxidized-thioredoxin 2'-oxidoreductase, EC 1.17.4.1
   ADP + trdrd -> H2O + dADP + trdox  (cytosol)
   Genes: NOC_RS13455 or NOC_RS13450
   KEGG R02017

35. ATP:dAMP phosphotransferase, EC 2.7.4.11, 2.7.4.3
   ATP + H+ + dAMP <-> ADP + dADP  (cytosol)
   Genes: NOC_RS15090
   KEGG R01547

36. ATP:dADP phosphotransferase, EC 2.7.4.6
   ATP + dADP <-> ADP + dATP  (cytosol)
   Genes: NOC_RS04895
   KEGG R01137

37. ATP:sulfate adenylyltransferase, EC 2.7.7.4
   ATP + Sulfate <-> PPi + APS  (cytosol)
   Genes: NOC_RS12245 or NOC_RS12240
   KEGG R00529

38. ATP:GTP 3'-diphosphotransferase, EC 2.7.6.5
   ATP + GTP <-> AMP + 2 H+ + Guanosine 5'-triphosphate,3'-diphosphate  (cytosol)
   Genes: NOC_RS07080 or NOC_RS06625
   KEGG R00429

39. ATP diphosphate-lyase (cyclizing; 3',5'-cyclic-AMP-forming), EC 4.6.1.1
   ATP -> PPi + H+ + cAMP  (cytosol)
   Genes: (NOC_RS05775 and NOC_RS12785) or (NOC_RS05775 and NOC_RS12785)
   KEGG R00089

40. Urea amidohydrolase, EC 3.5.1.5
   H2O + 2 H+ + Urea -> CO2 + 2 NH3  (cytosol)
   Genes: (NOC_RS15260 and NOC_RS15255 and NOC_RS15265) or (NOC_RS15245 and NOC_RS15240 and NOC_RS15270 and NOC_RS15250)
   KEGG R00131

41. 2'-Deoxyadenosine 5'-monophosphate phosphohydrolase, EC 3.1.3.5
   H2O + dAMP -> Phosphate + Deoxyadenosine  (cytosol)
   Genes: NOC_RS09755
   KEGG R02088

42. 2'-Deoxyguanosine 5'-diphosphate:oxidized-thioredoxin 2'-oxidoreductase, EC 1.17.4.1
   GDP + trdrd -> H2O + dGDP + trdox  (cytosol)
   Genes: NOC_RS13455 or NOC_RS13450
   KEGG R02019

Genes: NOC_RS02545, NOC_RS11270, NOC_RS06625, NOC_RS15090, NOC_RS09755, NOC_RS15930, NOC_RS01060, NOC_RS09020, NOC_RS04895, NOC_RS13755, NOC_RS07305, NOC_RS06615, NOC_RS13425, NOC_RS05705, NOC_RS13375, NOC_RS14045, NOC_RS14985, NOC_RS13455, NOC_RS13450, NOC_RS12245, NOC_RS12240, NOC_RS07080, NOC_RS05775, NOC_RS12785, NOC_RS15260, NOC_RS15255, NOC_RS15265, NOC_RS15245, NOC_RS15240, NOC_RS15270, NOC_RS15250, NOC_RS06450, NOC_RS03380, NOC_RS10265, NOC_RS06445